Tryptophan metabolism - Variovorax sp. PAMC26660
KEGG pathway vaz00380
Organism: Variovorax sp. PAMC26660 (Prokaryotes > Bacteria > Betaproteobacteria > Variovorax)
Derived from the reference map by orthology, which does not show that the pathway is active here.
Only part of this genome's gene assignments is listed here.
Class: Metabolism > Amino acid metabolism

## Reactions
L-Formylkynurenine => L-Kynurenine. L-Formylkynurenine + H2O <=> Formate + L-Kynurenine (R01959, EC 3.5.1.9). Catalysed by arylformamidase: kynB (H7F35_20335).
3-Hydroxy-L-kynurenine => 3-Hydroxyanthranilate. 3-Hydroxy-L-kynurenine + H2O <=> 3-Hydroxyanthranilate + L-Alanine (R02668, EC 3.7.1.3). Catalysed by kynureninase: kynU (H7F35_20330).
3-Hydroxyanthranilate => Cinnavalininate. 2 3-Hydroxyanthranilate + 4 Oxygen <=> Cinnavalininate + 2 Superoxide + 2 Hydrogen peroxide + 2 H+ (R02670, EC 1.11.1.6). Catalysed by catalase: katE (H7F35_15110).
Indole-3-acetaldehyde => Indole-3-acetate. Indole-3-acetaldehyde + NAD+ + H2O <=> Indole-3-acetate + NADH + H+ (R02678, EC 1.2.1.3). Catalysed by aldehyde dehydrogenase (NAD+): H7F35_03075, H7F35_06985, H7F35_21830, H7F35_27510.
(Indol-3-yl)acetamide => Indole-3-acetate. (Indol-3-yl)acetamide + H2O <=> Indole-3-acetate + Ammonia (R03096, EC 3.5.1.4, 3.5.1.-). Catalysed by amidase: H7F35_00580, H7F35_12680, H7F35_14335, H7F35_16185, H7F35_20710, H7F35_25085; indoleacetamide hydrolase: iaaH (H7F35_08150).
3-Indoleacetonitrile => (Indol-3-yl)acetamide. (Indol-3-yl)acetamide <=> 3-Indoleacetonitrile + H2O (R04020, EC 4.2.1.84). Catalysed by nitrile hydratase subunit alpha: nthA (H7F35_22245); nitrile hydratase subunit beta: nthB (H7F35_22250).
L-Formylkynurenine => Formylanthranilate. L-Formylkynurenine + H2O <=> Formylanthranilate + L-Alanine (R03936, EC 3.7.1.3). Catalysed by kynureninase: kynU.
Formylanthranilate => Anthranilate. Formylanthranilate + H2O <=> Formate + Anthranilate (R00988, EC 3.5.1.9). Catalysed by arylformamidase: kynB.
L-Kynurenine => Anthranilate. L-Kynurenine + H2O <=> Anthranilate + L-Alanine (R00987, EC 3.7.1.3). Catalysed by kynureninase: kynU.
3-Hydroxykynurenamine => 4,8-Dihydroxyquinoline. 3-Hydroxykynurenamine + Oxygen <=> 4,8-Dihydroxyquinoline + Ammonia + Hydrogen peroxide (R04907, EC 1.4.3.4). Catalysed by monoamine oxidase: H7F35_33010.
2-Oxoadipate => Glutaryl-CoA. 2-Oxoadipate + CoA + NAD+ <=> Glutaryl-CoA + CO2 + NADH + H+ (R01933, EC 1.2.1.-). Catalysed by dihydrolipoyl dehydrogenase: lpdA (H7F35_26675), lpdA (H7F35_26730); 2-oxoglutarate dehydrogenase E2 component (dihydrolipoamide succinyltransferase): odhB (H7F35_26720).
Glutaryl-CoA => Crotonoyl-CoA. Glutaryl-CoA + Electron-transferring flavoprotein <=> Crotonoyl-CoA + Reduced electron-transferring flavoprotein + CO2 (R02488, EC 1.3.8.6). Catalysed by glutaryl-CoA dehydrogenase: H7F35_12565.
Crotonoyl-CoA => (S)-3-Hydroxybutanoyl-CoA. (S)-3-Hydroxybutanoyl-CoA <=> Crotonoyl-CoA + H2O (R03026, EC 4.2.1.17). Catalysed by enoyl-CoA hydratase: H7F35_07475.
Acetoacetyl-CoA => Acetyl-CoA. 2 Acetyl-CoA <=> CoA + Acetoacetyl-CoA (R00238, EC 2.3.1.16, 2.3.1.9). Catalysed by acetyl-CoA C-acetyltransferase: H7F35_07585, H7F35_08170, H7F35_14795, H7F35_16340, H7F35_22195, H7F35_23620, H7F35_25900, H7F35_28655, H7F35_30320.
5-Hydroxy-N-formylkynurenine => 5-Hydroxykynurenine. 5-Hydroxy-N-formylkynurenine + H2O <=> 5-Hydroxykynurenine + Formate (R04911, EC 3.5.1.9). Catalysed by arylformamidase: kynB.
5-Hydroxykynurenamine => 4,6-Dihydroxyquinoline. 5-Hydroxykynurenamine + H2O + Oxygen <=> 4,6-Dihydroxyquinoline + Ammonia + Hydrogen peroxide + H2O (R04908, EC 1.4.3.4). Catalysed by monoamine oxidase: H7F35_33010.
Serotonin => 5-Hydroxyindoleacetaldehyde. Serotonin + H2O + Oxygen <=> 5-Hydroxyindoleacetaldehyde + Ammonia + Hydrogen peroxide (R02908, EC 1.4.3.4). Catalysed by monoamine oxidase: H7F35_33010.
5-Hydroxyindoleacetaldehyde => 5-Hydroxyindoleacetate. 5-Hydroxyindoleacetaldehyde + NAD+ + H2O <=> 5-Hydroxyindoleacetate + H+ + NADH (R04903, EC 1.2.1.3). Catalysed by aldehyde dehydrogenase (NAD+): H7F35_03075, H7F35_06985, H7F35_21830, H7F35_27510.
Tryptamine => Indole-3-acetaldehyde. Tryptamine + H2O + Oxygen <=> Indole-3-acetaldehyde + Ammonia + Hydrogen peroxide (R02173, EC 1.4.3.4). Catalysed by monoamine oxidase: H7F35_33010.
